One subsystem of AGORA2 Escherichia coli P0298942 1, a genome-scale metabolic model of Escherichia coli P0298942 1, version 2.01: 5 reactions and 3 genes.

1. Propanoate:CoA ligase (AMP-forming) irreversible
   ATP + H+ + Propionate → Propinol adenylate + Diphosphate  (cytosol)
   Genes: ECP02989421_RS23635

2. Propinol Adenylate:Coa Ligase (AMP-Forming) Ec:6.2.1.17 Ec:6.2.1.1
   Propinol adenylate + CoA ⇌ AMP + H+ + Propanoyl-CoA  (cytosol)
   Genes: ECP02989421_RS23635
   MetaNetX MNXR5630

3. ATP:(R)-Glycerate 3-Phosphotransferase Ec:2.7.1.31
   ATP + D-glycerate → 3-Phospho-D-glycerate + ADP + H+  (cytosol)
   Genes: ECP02989421_RS09770
   MetaNetX MNXR2756

4. Isocitrate:NADP+ Oxidoreductase (Decarboxylating) Ec:1.1.1.42
   Isocitrate + NADP+ ⇌ oxalatosuccinate(3-) + H+ + NADPH  (cytosol)
   Genes: ECP02989421_RS09000
   KEGG R01899; MetaNetX MNXR105340

5. Oxalosuccinate:NADP+ Oxidoreductase (Decarboxylating) Ec:1.1.1.42
   oxalatosuccinate(3-) + H+ → 2-Oxoglutarate + CO2  (cytosol)
   Genes: ECP02989421_RS09000
   KEGG R00268; MetaNetX MNXR105305

Genes: ECP02989421_RS09000, ECP02989421_RS23635, ECP02989421_RS09770

Subsystem: Unassigned